Sesquiterpenoid and triterpenoid biosynthesis in Dyadobacter fermentans (strain ATCC 700827 / DSM 18053 / NS114)
Subsystem of Path2Models BMID000000140787, a genome-scale metabolic model of Dyadobacter fermentans (strain ATCC 700827 / DSM 18053 / NS114). It holds 2 reactions and 1 gene.
The model assigns no subsystems; reactions are grouped by the KEGG pathway of their KEGG reaction, so a group may be only a fragment of its pathway. Arrows are two-way because the pipeline did not curate directions.

1. farnesyl-diphosphate:farnesyl-diphosphate farnesyltransferase, EC 2.5.1.-, 2.5.1.103, 2.5.1.21, 2.5.1.96
   2 Farnesyl diphosphate <=> diphosphate(3-) + presqualene diphosphate  (intracellular)
   Genes: MetaCyc_GI24_2038_MONOMER
   KEGG R00702

2. presqualene-diphosphate diphosphate-lyase (reducing, squalene-forming), EC 1.3.1.-, 1.3.1.96, 2.5.1.21
   H(+) + presqualene diphosphate + NADPH <=> diphosphate(3-) + squalene + NADP(+)  (intracellular)
   Genes: MetaCyc_GI24_2038_MONOMER
   KEGG R02872